Mada85 (Talon-Jost/SynCom): coumarin biosynthesis (via 2-coumarate)
Organism: an organism or community that the file does not name
15 reactions and 1 gene.

reaction | equation | compartment | EC | gene rule | PMID
cellobiose glucohydrolase | H2O + CELB -> 2 beta-D-Glucose | cytosol | 3.2.1.21 | gnl_DSMZ_unitig_0_quiver_consensus_1504673_1503336 | -
cellobiose glucohydrolase | H2O + CELB -> 2 D-Glucose | cytosol | 3.2.1.21 | gnl_DSMZ_unitig_0_quiver_consensus_1504673_1503336 | -
beta-glucosidase (methyl-alpha-D-glucoside) | H2O + alpha-Methyl-D-glucoside <-> D-Glucose + Methanol | cytosol | 3.2.1.21 | gnl_DSMZ_unitig_0_quiver_consensus_1504673_1503336 | -
beta-glucosidase | H2O + beta-Methylglucoside <-> D-Glucose + Methanol | cytosol | 3.2.1.21 | gnl_DSMZ_unitig_0_quiver_consensus_1504673_1503336 | -
beta-D-Glucosyl-2-coumarinate glucohydrolase | H2O + beta-D-Glucosyl-2-coumarinate -> D-Glucose + 2-Coumarinate | cytosol | 3.2.1.21 | gnl_DSMZ_unitig_0_quiver_consensus_1504673_1503336 | -
D-Glucoside glucohydrolase | H2O + D-Glucoside -> D-Glucose + ROH | cytosol | 3.2.1.21 | gnl_DSMZ_unitig_0_quiver_consensus_1504673_1503336 | -
Cyanoglycoside glucohydrolase | H2O + Cyanoglycoside -> D-Glucose + Cyanohydrin | cytosol | 3.2.1.21 | gnl_DSMZ_unitig_0_quiver_consensus_1504673_1503336 | -
cellobiose glucohydrolase | H2O + beta-Cellobiose -> 2 beta-D-Glucose | cytosol | 3.2.1.21 | gnl_DSMZ_unitig_0_quiver_consensus_1504673_1503336 | -
cellobiose glucohydrolase | H2O + alpha-Cellobiose -> 2 ALPHA-D-GLUCOSE | cytosol | 3.2.1.21 | gnl_DSMZ_unitig_0_quiver_consensus_1504673_1503336 | -
Cyanoglycoside glucohydrolase | H2O + Cyanoglycoside -> beta-D-Glucose + Cyanohydrin | cytosol | 3.2.1.21 | gnl_DSMZ_unitig_0_quiver_consensus_1504673_1503336 | -
Cyanoglycoside glucohydrolase | H2O + Cyanoglycoside -> Cyanohydrin + ALPHA-D-GLUCOSE | cytosol | 3.2.1.21 | gnl_DSMZ_unitig_0_quiver_consensus_1504673_1503336 | -
beta-D-Glucosyl-2-coumarinate glucohydrolase | H2O + beta-D-Glucosyl-2-coumarinate -> beta-D-Glucose + 2-Coumarinate | cytosol | 3.2.1.21 | gnl_DSMZ_unitig_0_quiver_consensus_1504673_1503336 | -
beta-D-Glucosyl-2-coumarinate glucohydrolase | H2O + beta-D-Glucosyl-2-coumarinate -> 2-Coumarinate + ALPHA-D-GLUCOSE | cytosol | 3.2.1.21 | gnl_DSMZ_unitig_0_quiver_consensus_1504673_1503336 | -
1,4-beta-D-Glucan glucohydrolase | H2O + Cellulose -> beta-D-Glucose | cytosol | 3.2.1.21 | gnl_DSMZ_unitig_0_quiver_consensus_1504673_1503336 | -
Extracellular cellulose degradation | 499 H2O + Cellulose-e0 -> 500 D-Glucose | extracellular space | 3.2.1.21 | gnl_DSMZ_unitig_0_quiver_consensus_1504673_1503336 | -